One subsystem of abamodel (karthik1290/Metrec), a genome-scale metabolic model of Acinetobacter baumannii AYE: 3 reactions.

reaction | equation | compartment | EC | gene rule | PMID
R783 | External proton => (S)-Malate | cytoplasm or cytosol | - | - | -
R785 | Succinate <=> (S)-Malate | cytoplasm or cytosol | - | - | -
R784 | => (S)-Malate + Sodium | cytoplasm or cytosol | - | - | -

Subsystem: MAL transport